Histidine metabolism in Escherichia coli DEC7A
Subsystem of AGORA2 Escherichia coli DEC7A, a genome-scale metabolic model of Escherichia coli DEC7A, version 2.01. It holds 16 reactions and 18 genes.

- ATP + 5-Phospho-alpha-D-ribose 1-diphosphate → Diphosphate + 1-(5-Phosphoribosyl)-ATP in the cytosol. ATP phosphoribosyltransferase (EC 2.4.2.17), encoded by 868165.3.2545_1.peg.
- H2O + 1-(5-Phosphoribosyl)-ATP → H+ + Diphosphate + 1-(5-Phosphoribosyl)-AMP in the cytosol. phosphoribosyl-ATP pyrophosphatase (EC 3.6.1.31), encoded by 868165.3.2552_5_4.peg.
- H2O + 1-(5-Phosphoribosyl)-AMP → 1-(5-Phosphoribosyl)-5-[(5-phosphoribosylamino)methylideneamino]imidazole-4-carboxamide in the cytosol. phosphoribosyl-AMP cyclohydrolase (EC 3.5.4.19), encoded by 868165.3.2552_5_4.peg.
- 1-(5-Phosphoribosyl)-5-[(5-phosphoribosylamino)methylideneamino]imidazole-4-carboxamide ⇌ 5-[(5-phospho-1-deoxyribulos-1-ylamino)methylideneamino]-1-(5-phosphoribosyl)imidazole-4-carboxamide in the cytosol. 1-(5-phosphoribosyl)-5-[(5-phosphoribosylamino)methylideneamino)imidazole-4-carboxamide isomerase (EC 5.3.1.16), encoded by 868165.3.2550_6.peg.
- L-glutamine + 5-[(5-phospho-1-deoxyribulos-1-ylamino)methylideneamino]-1-(5-phosphoribosyl)imidazole-4-carboxamide → 5-Amino-1-(5-Phospho-D-ribosyl)imidazole-4-carboxamide + D-erythro-1-(Imidazol-4-yl)glycerol 3-phosphate + L-glutamate + H+ in the cytosol. Imidazole-glycerol-3-phosphate synthase (EC 2.4.2.-), encoded by 868165.3.2549_7.peg.
- D-erythro-1-(Imidazol-4-yl)glycerol 3-phosphate → H2O + 3-(Imidazol-4-yl)-2-oxopropyl phosphate in the cytosol. imidazoleglycerol-phosphate dehydratase (EC 4.2.1.19), encoded by 868165.3.2548_11_8.peg.
- 2-Oxoglutarate + L-Histidinol phosphate ⇌ L-glutamate + 3-(Imidazol-4-yl)-2-oxopropyl phosphate in the cytosol. Histidinol-phosphate aminotransferase (EC 2.6.1.9), encoded by 868165.3.2547_9.peg.
- N-Formimidoyl-L-glutamate + H2O + H+ → Formamide + L-glutamate in the cytosol. formimidoylglutamase (EC 3.5.3.8), encoded by ECDEC7A_RS01680.
- H2O + L-Histidinol phosphate → L-Histidinol + phosphate in the cytosol. histidinol-phosphatase (EC 3.1.3.15), encoded by 868165.3.2548_11_8.peg.
- H2O + L-Histidinol + 2 NAD+ → 3 H+ + L-histidine + 2 NADH in the cytosol. histidinol dehydrogenase (EC 1.1.1.23), encoded by 868165.3.2546_15.peg.
- H+ + L-histidine → CO2 + Histamine in the cytosol. Histidine Decarboxylase (EC 4.1.1.22, 4.1.1.28), encoded by WP_001005579.1 or ECDEC7A_RS01955.
- L-Histidinol + NAD+ ⇌ H+ + L-Histidinal + NADH in the cytosol. L-histidinol:NAD+ oxidoreductase, encoded by (ECDEC7A_RS12085 or WP_000009581.1) or (WP_000009581.1 or ECDEC7A_RS12085).
- H2O + L-Histidinal + NAD+ → 2 H+ + L-histidine + NADH in the cytosol. L-histidinal:NAD+ oxidoreductase, encoded by (WP_000009581.1 or ECDEC7A_RS12085) or (WP_000009581.1 or ECDEC7A_RS12085).
- H2O + imidazole-4-acetaldehyde + NAD+ → 2 H+ + imidazol-4-ylacetate + NADH in the cytosol. Imidazole Acetaldeyde Dehydrogenase (EC 1.2.1.3), encoded by WP_000153502.1 or WP_001075711.1 or WP_000183978.1 or WP_000115944.1.
- H2O + Indole-3-acetamide → indole-3-acetate + Ammonium in the cytosol. iad[c] amidohydrolase (EC 3.5.1.4), encoded by ECDEC7A_RS20770.
- H2O + N-Formyl-L-aspartate ⇌ L-aspartate + Formate in the cytosol. N-Formyl-L-aspartate amidohydrolase, encoded by ECDEC7A_RS13620.